One subsystem of Lactobacillus delbrueckii subsp. bulgaricus CNCM I-1519 (Tjmoutinho/Lactobacillus), a genome-scale metabolic model of Lactobacillus delbrueckii subsp. bulgaricus: 8 reactions and 8 genes.
The model file names no subsystems; reactions are grouped by the subsystem or pathway that their identifiers have in BiGG, VMH, KEGG or MetaCyc, so a group may be only a fragment of its pathway.

- L-Argininosuccinate <-> L-Arginine + Fumarate in the cytosol. 2-(Nomega-L-arginino)succinate arginine-lyase (fumarate-forming) (EC 4.3.2.1), encoded by 1042400_._3_._peg_._1663.
- L-Aspartate <-> NH3 + Fumarate in the cytosol. L-Aspartate ammonia-lyase (EC 3.5.1.38, 4.3.1.1), encoded by 1042400_._3_._peg_._147.
- H2O + N-Acetyl-L-aspartate <-> Acetate + L-Aspartate in the cytosol. N-Acetyl-L-aspartate amidohydrolase (EC 3.5.1.15), encoded by 1042400_._3_._peg_._330.
- H2O + ATP + L-Aspartate + L-Glutamine -> PPi + AMP + L-Glutamate + 2 H+ + L-Asparagine in the cytosol. L-aspartate:L-glutamine amido-ligase (AMP-forming) (EC 6.3.5.4), encoded by 1042400_._3_._peg_._1503 or 1042400_._3_._peg_._1504.
- ATP + NH3 + L-Glutamate -> ADP + Phosphate + L-Glutamine + H+ in the cytosol. L-Glutamate:ammonia ligase (ADP-forming) (EC 6.3.1.2), encoded by 1042400_._3_._peg_._950.
- L-Glutamate + Oxaloacetate -> 2-Oxoglutarate + L-Aspartate in the cytosol. L-Aspartate:2-oxoglutarate aminotransferase (EC 2.6.1.1), no gene assigned.
- ATP + NH3 + L-Aspartate -> PPi + AMP + 2 H+ + L-Asparagine in the cytosol. L-Aspartate:ammonia ligase (AMP-forming) (EC 6.3.1.1, 6.3.5.4), encoded by 1042400_._3_._peg_._805.
- H2O + 2 ATP + CO2 + NH3 <-> 2 ADP + Phosphate + 3 H+ + Carbamoylphosphate in the cytosol. Carbon-dioxide:ammonia ligase (ADP-forming,carbamate-phosphorylating) (EC 6.3.4.16, 6.3.4.16-), encoded by 1042400_._3_._peg_._357.

Subsystem: Alanine, aspartate and glutamate metabolism